A KEGG organism pathway
Organism: Neisseria meningitidis NZ-05/33 (serogroup B) (Prokaryotes > Bacteria > Betaproteobacteria > Neisseria)
Genes are placed on KEGG's reference pathway by orthology. The organism may not use every step.

Reactions:
  5-Oxopentanoate <=> Glutarate. 5-Oxopentanoate + NAD+ + H2O <=> Glutarate + NADH + H+ (R02401, EC 1.2.1.20). Catalysed by succinate-semialdehyde dehydrogenase / glutarate-semialdehyde dehydrogenase: NMBNZ0533_1462.
  [Dihydrolipoyllysine-residue succinyltransferase] S-glutaryldihydrolipoyllysine => Glutaryl-CoA. Glutaryl-CoA + Enzyme N6-(dihydrolipoyl)lysine <=> CoA + [Dihydrolipoyllysine-residue succinyltransferase] S-glutaryldihydrolipoyllysine (R02571, EC 2.3.1.61). Catalysed by 2-oxoglutarate dehydrogenase E2 component (dihydrolipoamide succinyltransferase): sucB (NMBNZ0533_1005).
  Enzyme N6-(dihydrolipoyl)lysine => Enzyme N6-(lipoyl)lysine. Enzyme N6-(dihydrolipoyl)lysine + NAD+ <=> Enzyme N6-(lipoyl)lysine + NADH + H+ (R07618, EC 1.8.1.4). Catalysed by dihydrolipoyl dehydrogenase: NMBNZ0533_0997, NMBNZ0533_1006, NMBNZ0533_1331.

This pathway is Lysine degradation - Neisseria meningitidis NZ-05/33 (serogroup B).
KEGG pathway nmz00310
Class: Metabolism > Amino acid metabolism
